One subsystem of Path2Models BMID000000141518, a genome-scale metabolic model of Paenibacillus mucilaginosus (strain KNP414): 12 reactions and 16 genes.
The model assigns no subsystems; reactions are grouped by the KEGG pathway of their KEGG reaction, so a group may be only a fragment of its pathway. Arrows are two-way because the pipeline did not curate directions.

1. 4-aminobutanal:NAD+ 1-oxidoreductase, EC 1.2.1.-, 1.2.1.19, 1.2.1.3
   H2O + 4-ammoniobutanal + NAD(+) ⇌ 2 H(+) + NADH(2-) + 4-aminobutanoate  (intracellular)
   Genes: KNP414_02599

2. 3-Oxopropanoate:NAD+ oxidoreductase (decarboxylating, CoA-acetylating), EC 1.2.1.-, 1.2.1.18, 1.2.1.27
   CoA + 3-oxopropanoate + NAD(+) ⇌ NADH(2-) + CO(2) + acetyl-CoA(4-)  (intracellular)
   Genes: KNP414_06104

3. 3-Oxopropanoate:NADP+ oxidoreductase (decarboxylating, CoA-acetylating), EC 1.2.1.-, 1.2.1.18
   CO(2) + acetyl-CoA(4-) + NADPH ⇌ CoA + 3-oxopropanoate + NADP(+)  (intracellular)
   Genes: KNP414_06104

4. beta-alanine:2-oxoglutarate aminotransferase, EC 2.6.1.19, 2.6.1.55
   3-oxopropanoate + L-glutamate ⇌ beta-alanine zwitterion + 2-oxoglutarate  (intracellular)
   Genes: KNP414_01888 or KNP414_07439 or MetaCyc_GJD1_7439_MONOMER

5. (R)-Pantoate:beta-alanine ligase (AMP-forming), EC 6.3.2.1
   H(+) + diphosphate(3-) + AMP + (R)-pantothenate ⇌ beta-alanine zwitterion + ATP + (R)-pantoate  (intracellular)
   Genes: KNP414_02823 or MetaCyc_GJD1_2823_MONOMER

6. L-aspartate 1-carboxy-lyase (beta-alanine-forming), EC 4.1.1.11, 4.1.1.15
   H(+) + L-aspartate(1-) ⇌ CO(2) + beta-alanine zwitterion  (intracellular)
   Genes: KNP414_02824

7. 3-aminopropanal:NAD+ oxidoreductase, EC 1.2.1.-, 1.2.1.19, 1.2.1.3, 1.2.1.5, 1.2.1.8
   H2O + 3-ammoniopropanal + NAD(+) ⇌ 2 H(+) + NADH(2-) + beta-alanine zwitterion  (intracellular)
   Genes: KNP414_02599

8. L-Alanine:3-oxopropanoate aminotransferase, EC 2.6.1.18
   3-oxopropanoate + L-alanine zwitterion ⇌ beta-alanine zwitterion + pyruvate  (intracellular)
   Genes: KNP414_01888 or KNP414_07439

9. N-Carbamoyl-beta-alanine amidohydrolase, EC 3.5.1.6
   2 H(+) + H2O + N-carbamoyl-beta-alaninate ⇌ CO(2) + beta-alanine zwitterion + NH4(+)  (intracellular)
   Genes: MetaCyc_GJD1_2473_MONOMER

10. 5,6-Dihydrouracil:NADP+ oxidoreductase, EC 1.3.1.1, 1.3.1.2
   H(+) + uracil + NADPH ⇌ NADP(+) + 5,6-dihydrouracil  (intracellular)
   Genes: MetaCyc_GJD1_2475_MONOMER

11. 5,6-Dihydrouracil amidohydrolase, EC 3.5.2.2
   H2O + 5,6-dihydrouracil ⇌ H(+) + N-carbamoyl-beta-alaninate  (intracellular)
   Genes: KNP414_02476 or MetaCyc_GJD1_2472_MONOMER or MetaCyc_GJD1_2476_MONOMER or MetaCyc_GJD1_3239_MONOMER

12. S-adenosylmethioninamine:spermidine 3-aminopropyltransferase, EC 2.5.1.16, 2.5.1.22
   H(+) + 5'-S-methyl-5'-thioadenosine + spermine(4+) ⇌ spermidine(3+) + S-adenosylmethioninaminium  (intracellular)
   Genes: KNP414_07659 or MetaCyc_GJD1_2286_MONOMER

Genes: KNP414_02476, MetaCyc_GJD1_2472_MONOMER, MetaCyc_GJD1_2476_MONOMER, MetaCyc_GJD1_3239_MONOMER, KNP414_02599, KNP414_07659, MetaCyc_GJD1_2286_MONOMER, KNP414_06104, KNP414_01888, KNP414_07439, MetaCyc_GJD1_7439_MONOMER, KNP414_02823, MetaCyc_GJD1_2823_MONOMER, KNP414_02824, MetaCyc_GJD1_2473_MONOMER, MetaCyc_GJD1_2475_MONOMER

Subsystem: beta-Alanine metabolism